Transport, periplasmatic in Escherichia coli P0304816 11 (part 5 of 6)
Subsystem of AGORA2 Escherichia coli P0304816 11, a genome-scale metabolic model of Escherichia coli P0304816 11, version 2.01. It holds 1143 reactions.

764. manganese transport in via proton symport, periplasmatic (MNt2pp)
   proton [periplasm] + Mn2+ [periplasm] → proton [cytosol] + Mn2+ [cytosol]

765. D-Mannitol diffusion extracellular to periplasm (MNLtex)
   D-Mannitol [extracellular space] ⇌ D-Mannitol [periplasm]

766. mannitol transport via PEP:Pyr PTS, periplasmatic (MNLptspp)
   D-Mannitol [periplasm] + Phosphoenolpyruvate [cytosol] → D-Mannitol 1-phosphate [cytosol] + Pyruvate [cytosol]

767. 3-(n-Morpholino)Propanesulfonic Acid diffusion extracellular to periplasm (MOPStex)
   3-(n-Morpholino)Propanesulfonic Acid [extracellular space] ⇌ 3-(n-Morpholino)Propanesulfonic Acid [periplasm]

768. MOPS transport via ABC system, periplasmatic (MOPSabcpp)
   ATP [cytosol] + Water [cytosol] + 3-(n-Morpholino)Propanesulfonic Acid [periplasm] → ADP [cytosol] + proton [cytosol] + 3-(n-Morpholino)Propanesulfonic Acid [cytosol] + hydrogenphosphate [cytosol]

769. Menaquinone 7 secretion, periplasmatic (MQN7tepp)
   Menaquinone 7 [cytosol] → Menaquinone 7 [periplasm]

770. Menaquinone 7 diffusion extracellular to periplasm (MQN7tex)
   Menaquinone 7 [extracellular space] ⇌ Menaquinone 7 [periplasm]

771. Morphine 3-Glucuronide diffusion extracellular to periplasm (MRPHN_3GLCtex)
   Morphine 3-Glucuronide [extracellular space] ⇌ Morphine 3-Glucuronide [periplasm]

772. Glucuronate transport in via proton symport Morphine 3-Glucuronide, periplasmatic (MRPHN_3GLCt2pp)
   proton [periplasm] + Morphine 3-Glucuronide [periplasm] → proton [cytosol] + Morphine 3-Glucuronide [cytosol]

773. Morphine 6-Glucuronide diffusion extracellular to periplasm (MRPHN_6GLCtex)
   Morphine 6-Glucuronide [extracellular space] ⇌ Morphine 6-Glucuronide [periplasm]

774. Glucuronate transport in via proton symport Morphine 6-Glucuronide, periplasmatic (MRPHN_6GLCt2pp)
   proton [periplasm] + Morphine 6-Glucuronide [periplasm] → proton [cytosol] + Morphine 6-Glucuronide [cytosol]

775. beta-glucuronidase reaction product export Morphine, periplasmatic (MRPHNtepp)
   Morphine [cytosol] → Morphine [periplasm]

776. Morphine diffusion extracellular to periplasm (MRPHNtex)
   Morphine [extracellular space] ⇌ Morphine [periplasm]

777. methanesulfonate diffusion extracellular to periplasm (MSO3tex)
   methanesulfonate [extracellular space] ⇌ methanesulfonate [periplasm]

778. methanesulfonate transport via ABC system (periplasm), periplasmatic (MSO3abcpp)
   ATP [cytosol] + Water [cytosol] + methanesulfonate [periplasm] → ADP [cytosol] + proton [cytosol] + methanesulfonate [cytosol] + hydrogenphosphate [cytosol]

779. Transport of Thf, Extracellular , periplasmatic (MTHFTepp)
   5-Methyltetrahydrofolate [cytosol] → 5-Methyltetrahydrofolate [periplasm]

780. Metronidazole Beta-D-Glucuronide diffusion extracellular to periplasm (MTZ_GLCtex)
   Metronidazole Beta-D-Glucuronide [extracellular space] ⇌ Metronidazole Beta-D-Glucuronide [periplasm]

781. Glucuronate transport in via proton symport Metronidazole Beta-D-Glucuronide, periplasmatic (MTZ_GLCt2pp)
   proton [periplasm] + Metronidazole Beta-D-Glucuronide [periplasm] → proton [cytosol] + Metronidazole Beta-D-Glucuronide [cytosol]

782. beta-glucuronidase reaction product export Metronidazole, periplasmatic (MTZtepp)
   Metronidazole [cytosol] → Metronidazole [periplasm]

783. Metronidazole diffusion extracellular to periplasm (MTZtex)
   Metronidazole [extracellular space] ⇌ Metronidazole [periplasm]

784. Sodium diffusion extracellular to periplasm (NA1tex)
   Sodium [extracellular space] ⇌ Sodium [periplasm]

785. Nicotinic acid transport by proton symport reversible, periplasmatic (NACt2rpp)
   proton [cytosol] + Nicotinate [cytosol] ⇌ proton [periplasm] + Nicotinate [periplasm]

786. Nicotinate diffusion extracellular to periplasm (NACtex)
   Nicotinate [extracellular space] ⇌ Nicotinate [periplasm]

787. Sodium Proton Antiporter (H:Na Is 1:1), periplasmatic (NAt3_1pp)
   proton [periplasm] + Sodium [cytosol] ⇌ proton [cytosol] + Sodium [periplasm]

788. Nicotinamide transport by proton symport reversible, periplasmatic (NCAMt2rpp)
   proton [cytosol] + Nicotinamide [cytosol] ⇌ proton [periplasm] + Nicotinamide [periplasm]

789. Nicotinamide diffusion extracellular to periplasm (NCAMtex)
   Nicotinamide [extracellular space] ⇌ Nicotinamide [periplasm]

790. Nitrosochloramphenicol diffusion extracellular to periplasm (NCHLPHNCLtex)
   Nitrosochloramphenicol [extracellular space] ⇌ Nitrosochloramphenicol [periplasm]

791. Transport of Ammonium ion, periplasmatic (NH4tbpp)
   Ammonium [periplasm] ⇌ Ammonium [cytosol]

792. Ammonium diffusion extracellular to periplasm (NH4tex)
   Ammonium [extracellular space] ⇌ Ammonium [periplasm]

793. NMN diffusion extracellular to periplasm (NMNtex)
   NMN [extracellular space] ⇌ NMN [periplasm]

794. NMN permease, periplasmatic (NMNPpp)
   NMN [periplasm] → NMN [cytosol]

795. Nitrite diffusion extracellular to periplasm (NO2tex)
   Nitrite [extracellular space] ⇌ Nitrite [periplasm]

796. nitrite transport in via proton symport, irreversible, periplasmatic (NO2t2pp)
   proton [periplasm] + Nitrite [periplasm] → proton [cytosol] + Nitrite [cytosol]

797. nitrate transport in via nitrite antiport, periplasmatic (NO3t7pp)
   Nitrite [cytosol] + Nitrate [periplasm] → Nitrite [periplasm] + Nitrate [cytosol]

798. Nitrate diffusion extracellular to periplasm (NO3tex)
   Nitrate [extracellular space] ⇌ Nitrate [periplasm]

799. nitrate transport via ABC system, periplasmatic (NO3abcpp), EC 3.6.3.26
   ATP [cytosol] + Water [cytosol] + Nitrate [periplasm] → ADP [cytosol] + proton [cytosol] + Nitrate [cytosol] + hydrogenphosphate [cytosol]

800. Nisoldipine (M5) Glucuronide diffusion extracellular to periplasm (NSLDP_M5_GLCtex)
   Nisoldipine (M5) Glucuronide [extracellular space] ⇌ Nisoldipine (M5) Glucuronide [periplasm]

801. Glucuronate transport in via proton symport Nisoldipine (M5) Glucuronide, periplasmatic (NSLDP_M5_GLCt2pp)
   proton [periplasm] + Nisoldipine (M5) Glucuronide [periplasm] → proton [cytosol] + Nisoldipine (M5) Glucuronide [cytosol]

802. beta-glucuronidase reaction product export Nisoldipine (M5), periplasmatic (NSLDP_M5tepp)
   Nisoldipine (M5) [cytosol] → Nisoldipine (M5) [periplasm]

803. Nisoldipine (M5) diffusion extracellular to periplasm (NSLDP_M5tex)
   Nisoldipine (M5) [extracellular space] ⇌ Nisoldipine (M5) [periplasm]

804. Norverapamil Glucuronide diffusion extracellular to periplasm (NVERP_GLCtex)
   Norverapamil Glucuronide [extracellular space] ⇌ Norverapamil Glucuronide [periplasm]

805. Glucuronate transport in via proton symport Norverapamil Glucuronide, periplasmatic (NVERP_GLCt2pp)
   proton [periplasm] + Norverapamil Glucuronide [periplasm] → proton [cytosol] + Norverapamil Glucuronide [cytosol]

806. Norverapamil diffusion extracellular to periplasm (NVERPtex)
   Norverapamil [extracellular space] ⇌ Norverapamil [periplasm]

807. Nitrazepam, Benzalin, Neozepam diffusion extracellular to periplasm (NZPtex)
   Nitrazepam, Benzalin, Neozepam [extracellular space] ⇌ Nitrazepam, Benzalin, Neozepam [periplasm]

808. N-Hydroxylated Phenacetin Glucuronide diffusion extracellular to periplasm (N_OH_PHTN_GLCtex)
   N-Hydroxylated Phenacetin Glucuronide [extracellular space] ⇌ N-Hydroxylated Phenacetin Glucuronide [periplasm]

809. Glucuronate transport in via proton symport N-Hydroxylated Phenacetin Glucuronide, periplasmatic (N_OH_PHTN_GLCt2pp)
   N-Hydroxylated Phenacetin Glucuronide [periplasm] + proton [periplasm] → N-Hydroxylated Phenacetin Glucuronide [cytosol] + proton [cytosol]

810. beta-glucuronidase reaction product export N-Hydroxylated Phenacetin, periplasmatic (N_OH_PHTNtepp)
   N-Hydroxylated Phenacetin [cytosol] → N-Hydroxylated Phenacetin [periplasm]

811. N-Hydroxylated Phenacetin diffusion extracellular to periplasm (N_OH_PHTNtex)
   N-Hydroxylated Phenacetin [extracellular space] ⇌ N-Hydroxylated Phenacetin [periplasm]

812. O2 transport in via diffusion, periplasmatic (O2t5ipp)
   O2 [periplasm] → O2 [cytosol]

813. O2 diffusion extracellular to periplasm (O2tex)
   O2 [extracellular space] ⇌ O2 [periplasm]

814. octadecanoate (n-C18:0) diffusion extracellular to periplasm (OCDCAtex)
   octadecanoate (n-C18:0) [extracellular space] ⇌ octadecanoate (n-C18:0) [periplasm]

815. Octadecanoate transport via proton symport, periplasmatic (OCDCAt2pp)
   proton [periplasm] + octadecanoate (n-C18:0) [periplasm] → proton [cytosol] + octadecanoate (n-C18:0) [cytosol]

816. O-Desmethylepigalantamine Glucuronide diffusion extracellular to periplasm (ODSM_EGLTMN_GLCtex)
   O-Desmethylepigalantamine Glucuronide [extracellular space] ⇌ O-Desmethylepigalantamine Glucuronide [periplasm]

817. Glucuronate transport in via proton symport O-Desmethylepigalantamine Glucuronide, periplasmatic (ODSM_EGLTMN_GLCt2pp)
   proton [periplasm] + O-Desmethylepigalantamine Glucuronide [periplasm] → proton [cytosol] + O-Desmethylepigalantamine Glucuronide [cytosol]

818. beta-glucuronidase reaction product export O-Desmethylepigalantamine, periplasmatic (ODSM_EGLTMNtepp)
   O-Desmethylepigalantamine [cytosol] → O-Desmethylepigalantamine [periplasm]

819. O-Desmethylepigalantamine diffusion extracellular to periplasm (ODSM_EGLTMNtex)
   O-Desmethylepigalantamine [extracellular space] ⇌ O-Desmethylepigalantamine [periplasm]

820. O-Desmethylgalantamine Glucuronide diffusion extracellular to periplasm (ODSM_GLTMN_GLCtex)
   O-Desmethylgalantamine Glucuronide [extracellular space] ⇌ O-Desmethylgalantamine Glucuronide [periplasm]

821. Glucuronate transport in via proton symport O-Desmethylgalantamine Glucuronide, periplasmatic (ODSM_GLTMN_GLCt2pp)
   proton [periplasm] + O-Desmethylgalantamine Glucuronide [periplasm] → proton [cytosol] + O-Desmethylgalantamine Glucuronide [cytosol]

822. beta-glucuronidase reaction product export O-Desmethylgalantamine, periplasmatic (ODSM_GLTMNtepp)
   O-Desmethylgalantamine [cytosol] → O-Desmethylgalantamine [periplasm]

823. O-Desmethylgalantamine diffusion extracellular to periplasm (ODSM_GLTMNtex)
   O-Desmethylgalantamine [extracellular space] ⇌ O-Desmethylgalantamine [periplasm]

824. Etravarine Monohydroxylated Glucuronide (M7) diffusion extracellular to periplasm (OH_ETR_GLCtex)
   Etravarine Monohydroxylated Glucuronide (M7) [extracellular space] ⇌ Etravarine Monohydroxylated Glucuronide (M7) [periplasm]

825. Glucuronate transport in via proton symport Etravarine Monohydroxylated Glucuronide (M7), periplasmatic (OH_ETR_GLCt2pp)
   proton [periplasm] + Etravarine Monohydroxylated Glucuronide (M7) [periplasm] → proton [cytosol] + Etravarine Monohydroxylated Glucuronide (M7) [cytosol]

826. beta-glucuronidase reaction product export Etravarine Monohydroxylated (M1  M2  M3), periplasmatic (OH_ETRtepp)
   Etravarine Monohydroxylated (M1, M2, M3) [cytosol] → Etravarine Monohydroxylated (M1, M2, M3) [periplasm]

827. Etravarine Monohydroxylated (M1, M2, M3) diffusion extracellular to periplasm (OH_ETRtex)
   Etravarine Monohydroxylated (M1, M2, M3) [extracellular space] ⇌ Etravarine Monohydroxylated (M1, M2, M3) [periplasm]

828. Phenobarbital O-Glucuronide diffusion extracellular to periplasm (OH_PBL_GLCtex)
   Phenobarbital O-Glucuronide [extracellular space] ⇌ Phenobarbital O-Glucuronide [periplasm]

829. Glucuronate transport in via proton symport Phenobarbital O-Glucuronide, periplasmatic (OH_PBL_GLCt2pp)
   proton [periplasm] + Phenobarbital O-Glucuronide [periplasm] → proton [cytosol] + Phenobarbital O-Glucuronide [cytosol]

830. beta-glucuronidase reaction product export P-Hydroxyphenobarbital, periplasmatic (OH_PBLtepp)
   P-Hydroxyphenobarbital [cytosol] → P-Hydroxyphenobarbital [periplasm]

831. P-Hydroxyphenobarbital diffusion extracellular to periplasm (OH_PBLtex)
   P-Hydroxyphenobarbital [extracellular space] ⇌ P-Hydroxyphenobarbital [periplasm]

832. phenylacetate diffusion extracellular to periplasm (PACtex)
   phenylacetate [extracellular space] ⇌ phenylacetate [periplasm]

833. phenylacetate transport in via proton symporter, periplasmatic (PACt2rpp)
   proton [periplasm] + phenylacetate [periplasm] ⇌ proton [cytosol] + phenylacetate [cytosol]

834. Lead diffusion extracellular to periplasm (PBtex)
   Lead [extracellular space] ⇌ Lead [periplasm]

835. Lead (Pb+2) ABC transporter, periplasmatic (PBtpp)
   ATP [cytosol] + Water [cytosol] + Lead [cytosol] → ADP [cytosol] + proton [cytosol] + Lead [periplasm] + hydrogenphosphate [cytosol]

836. p-Cresol diffusion extracellular to periplasm (PCRESOLtex)
   p-Cresol [extracellular space] ⇌ p-Cresol [periplasm]

837. p-cresol transport via proton symport, periplasmatic (PCRESOLt2rpp)
   proton [periplasm] + p-Cresol [periplasm] ⇌ proton [cytosol] + p-Cresol [cytosol]

838. Protoheme diffusion extracellular to periplasm (PHEMEtex)
   Protoheme [extracellular space] ⇌ Protoheme [periplasm]

839. Heme transport via ABC system, periplasmatic (HEMEtipp)
   ATP [cytosol] + Water [cytosol] + Protoheme [periplasm] → ADP [cytosol] + proton [cytosol] + Protoheme [cytosol] + hydrogenphosphate [cytosol]

840. L-phenylalanine diffusion extracellular to periplasm (PHE_Ltex)
   L-phenylalanine [extracellular space] ⇌ L-phenylalanine [periplasm]

841. L-phenylalanine transport via proton symport, periplasmatic (PHEt2pp)
   proton [periplasm] + L-phenylalanine [periplasm] → proton [cytosol] + L-phenylalanine [cytosol]

842. Transport of L-Phenylalanine  via Diffusion, periplasmatic (PHEtecpp)
   L-phenylalanine [periplasm] ⇌ L-phenylalanine [cytosol]

843. 3-(3-Hydroxyphenyl)Propionate Glucuronide diffusion extracellular to periplasm (PHPPA_GLCtex)
   3-(3-Hydroxyphenyl)Propionate Glucuronide [extracellular space] ⇌ 3-(3-Hydroxyphenyl)Propionate Glucuronide [periplasm]

844. Glucuronate transport in via proton symport 3-(3-Hydroxyphenyl)Propionate Glucuronide, periplasmatic (PHPPA_GLCt2pp)
   proton [periplasm] + 3-(3-Hydroxyphenyl)Propionate Glucuronide [periplasm] → proton [cytosol] + 3-(3-Hydroxyphenyl)Propionate Glucuronide [cytosol]

845. beta-glucuronidase reaction product export 3-(3-hydroxyphenyl)propionate, periplasmatic (PHPPAtepp)
   p-hydroxyphenylpropionic acid [cytosol] → p-hydroxyphenylpropionic acid [periplasm]

846. p-hydroxyphenylpropionic acid diffusion extracellular to periplasm (PHPPAtex)
   p-hydroxyphenylpropionic acid [extracellular space] ⇌ p-hydroxyphenylpropionic acid [periplasm]

847. Phenacetin Glucuronide diffusion extracellular to periplasm (PHTN_GLCtex)
   Phenacetin Glucuronide [extracellular space] ⇌ Phenacetin Glucuronide [periplasm]

848. Glucuronate transport in via proton symport Phenacetin Glucuronide, periplasmatic (PHTN_GLCt2pp)
   proton [periplasm] + Phenacetin Glucuronide [periplasm] → proton [cytosol] + Phenacetin Glucuronide [cytosol]

849. Pimelate diffusion extracellular to periplasm (PIMEtex)
   Pimelate [extracellular space] ⇌ Pimelate [periplasm]

850. pimelate transport via diffusion, reversible, periplasmatic (PIMEtrpp)
   Pimelate [periplasm] ⇌ Pimelate [cytosol]

851. phosphate transport via ABC system, periplasmatic (PIabcpp)
   ATP [cytosol] + Water [cytosol] + hydrogenphosphate [periplasm] → ADP [cytosol] + proton [cytosol] + 2 hydrogenphosphate [cytosol]

852. PIt6b irreversible, periplasmatic (PIt6bipp)
   proton [periplasm] + hydrogenphosphate [periplasm] → proton [cytosol] + hydrogenphosphate [cytosol]

853. PIt7ir, periplasmatic (PIt7irpp)
   3 Sodium [periplasm] + hydrogenphosphate [periplasm] → 3 Sodium [cytosol] + hydrogenphosphate [cytosol]

854. hydrogenphosphate diffusion extracellular to periplasm (PItex)
   hydrogenphosphate [extracellular space] ⇌ hydrogenphosphate [periplasm]

855. (R)-Pantothenate diffusion extracellular to periplasm (PNTO_Rtex)
   (R)-Pantothenate [extracellular space] ⇌ (R)-Pantothenate [periplasm]

856. Pantothenate sodium symporter, periplasmatic (PNTOt4pp)
   Sodium [periplasm] + (R)-Pantothenate [periplasm] → Sodium [cytosol] + (R)-Pantothenate [cytosol]

857. Propionate transport via proton symport reversible, periplasmatic (PPAt2rpp)
   proton [cytosol] + Propionate [cytosol] ⇌ proton [periplasm] + Propionate [periplasm]

858. propionate diffusion extracellular to periplasm (PPAtex)
   Propionate [extracellular space] ⇌ Propionate [periplasm]

859. Diphosphate export via proton symport, periplasmatic (PPIt2epp)
   proton [cytosol] + Diphosphate [cytosol] → proton [periplasm] + Diphosphate [periplasm]

860. Diphosphate diffusion extracellular to periplasm (PPItex)
   Diphosphate [extracellular space] ⇌ Diphosphate [periplasm]

861. Phenylpropanoate diffusion extracellular to periplasm (PPPNtex)
   Phenylpropanoate [extracellular space] ⇌ Phenylpropanoate [periplasm]

862. 3-phenylpropionate transport via proton symport, reversible, periplasmatic (PPPNt2rpp)
   proton [periplasm] + Phenylpropanoate [periplasm] ⇌ proton [cytosol] + Phenylpropanoate [cytosol]

863. Probenecid Acyl Beta-D-Glucuronide diffusion extracellular to periplasm (PROB_GLCtex)
   Probenecid Acyl Beta-D-Glucuronide [extracellular space] ⇌ Probenecid Acyl Beta-D-Glucuronide [periplasm]

864. Glucuronate transport in via proton symport Probenecid Acyl Beta-D-Glucuronide, periplasmatic (PROB_GLCt2pp)
   proton [periplasm] + Probenecid Acyl Beta-D-Glucuronide [periplasm] → proton [cytosol] + Probenecid Acyl Beta-D-Glucuronide [cytosol]

865. beta-glucuronidase reaction product export Probenecid, periplasmatic (PROBtepp)
   Probenecid [cytosol] → Probenecid [periplasm]

866. Probenecid diffusion extracellular to periplasm (PROBtex)
   Probenecid [extracellular space] ⇌ Probenecid [periplasm]

867. Prontosil Glucuronide diffusion extracellular to periplasm (PRONT_GLCtex)
   Prontosil Glucuronide [extracellular space] ⇌ Prontosil Glucuronide [periplasm]

868. Glucuronate transport in via proton symport Prontosil Glucuronide, periplasmatic (PRONT_GLCt2pp)
   proton [periplasm] + Prontosil Glucuronide [periplasm] → proton [cytosol] + Prontosil Glucuronide [cytosol]

869. beta-glucuronidase reaction product export Prontosil, periplasmatic (PRONTtepp)
   Prontosil [cytosol] → Prontosil [periplasm]

870. Prontosil diffusion extracellular to periplasm (PRONTtex)
   Prontosil [extracellular space] ⇌ Prontosil [periplasm]

871. Propranolol Glucuronide diffusion extracellular to periplasm (PROPL_GLCtex)
   Propranolol Glucuronide [extracellular space] ⇌ Propranolol Glucuronide [periplasm]

872. Glucuronate transport in via proton symport Propranolol Glucuronide, periplasmatic (PROPL_GLCt2pp)
   proton [periplasm] + Propranolol Glucuronide [periplasm] → proton [cytosol] + Propranolol Glucuronide [cytosol]

873. beta-glucuronidase reaction product export Propranolol, periplasmatic (PROPLtepp)
   Propranolol [cytosol] → Propranolol [periplasm]

874. Propranolol diffusion extracellular to periplasm (PROPLtex)
   Propranolol [extracellular space] ⇌ Propranolol [periplasm]

875. L-proline diffusion extracellular to periplasm (PRO_Ltex)
   L-proline [extracellular space] ⇌ L-proline [periplasm]

876. Transport of Proline via Pat4, periplasmatic (PROPAT4tepp)
   L-proline [periplasm] ⇌ L-proline [cytosol]

877. L-proline transport via ABC system, periplasmatic (PROabcpp)
   ATP [cytosol] + Water [cytosol] + L-proline [periplasm] → ADP [cytosol] + proton [cytosol] + hydrogenphosphate [cytosol] + L-proline [cytosol]

878. L proline transport in via proton symport, periplasmatic (PROt2pp)
   proton [periplasm] + L-proline [periplasm] → proton [cytosol] + L-proline [cytosol]

879. Na+/Proline-L Symporter, periplasmatic (PROt4pp)
   Sodium [periplasm] + L-proline [periplasm] → Sodium [cytosol] + L-proline [cytosol]

880. Paroxetine Mii Glucuronide diffusion extracellular to periplasm (PRX_MII_GLCtex)
   Paroxetine Mii Glucuronide [extracellular space] ⇌ Paroxetine Mii Glucuronide [periplasm]

881. Glucuronate transport in via proton symport Paroxetine Mii Glucuronide, periplasmatic (PRX_MII_GLCt2pp)
   proton [periplasm] + Paroxetine Mii Glucuronide [periplasm] → proton [cytosol] + Paroxetine Mii Glucuronide [cytosol]

882. beta-glucuronidase reaction product export Paroxetine Mii, periplasmatic (PRX_MIItepp)
   Paroxetine Mii [cytosol] → Paroxetine Mii [periplasm]

883. Paroxetine Mii diffusion extracellular to periplasm (PRX_MIItex)
   Paroxetine Mii [extracellular space] ⇌ Paroxetine Mii [periplasm]

884. Paroxetine Mi Glucuronide diffusion extracellular to periplasm (PRX_MI_GLCtex)
   Paroxetine Mi Glucuronide [extracellular space] ⇌ Paroxetine Mi Glucuronide [periplasm]

885. Glucuronate transport in via proton symport Paroxetine Mi Glucuronide, periplasmatic (PRX_MI_GLCt2pp)
   proton [periplasm] + Paroxetine Mi Glucuronide [periplasm] → proton [cytosol] + Paroxetine Mi Glucuronide [cytosol]

886. beta-glucuronidase reaction product export Paroxetine Mi, periplasmatic (PRX_MItepp)
   Paroxetine Mi [cytosol] → Paroxetine Mi [periplasm]

887. Paroxetine Mi diffusion extracellular to periplasm (PRX_MItex)
   Paroxetine Mi [extracellular space] ⇌ Paroxetine Mi [periplasm]

888. pitavastatin-glucuronide diffusion extracellular to periplasm (PTVSTGLUCtex)
   pitavastatin-glucuronide [extracellular space] ⇌ pitavastatin-glucuronide [periplasm]

889. Glucuronate transport in via proton symport pitavastatin-glucuronide, periplasmatic (PTVSTGLUCt2pp)
   proton [periplasm] + pitavastatin-glucuronide [periplasm] → proton [cytosol] + pitavastatin-glucuronide [cytosol]

890. beta-glucuronidase reaction product export pitavastatin, periplasmatic (PTVSTtepp)
   pitavastatin [cytosol] → pitavastatin [periplasm]

891. pitavastatin diffusion extracellular to periplasm (PTVSTtex)
   pitavastatin [extracellular space] ⇌ pitavastatin [periplasm]

892. pravastatin glucuronide diffusion extracellular to periplasm (PVSGLUCtex)
   pravastatin glucuronide [extracellular space] ⇌ pravastatin glucuronide [periplasm]

893. Glucuronate transport in via proton symport pravastatin glucuronide, periplasmatic (PVSGLUCt2pp)
   proton [periplasm] + pravastatin glucuronide [periplasm] → proton [cytosol] + pravastatin glucuronide [cytosol]

894. beta-glucuronidase reaction product export pravastatin, periplasmatic (PVStepp)
   pravastatin [cytosol] → pravastatin [periplasm]

895. pravastatin diffusion extracellular to periplasm (PVStex)
   pravastatin [extracellular space] ⇌ pravastatin [periplasm]

896. Pyridoxamine diffusion extracellular to periplasm (PYDAMtex)
   Pyridoxamine [extracellular space] ⇌ Pyridoxamine [periplasm]

897. Pyridoxamine transport via ECF transporter, periplasmatic (PYDAMabcpp)
   ATP [cytosol] + Water [cytosol] + Pyridoxamine [periplasm] → ADP [cytosol] + proton [cytosol] + hydrogenphosphate [cytosol] + Pyridoxamine [cytosol]

898. Pyridoxine diffusion extracellular to periplasm (PYDXNtex)
   Pyridoxine [extracellular space] ⇌ Pyridoxine [periplasm]

899. Pyridoxine transport via ECF transporter, periplasmatic (PYDXNabcpp)
   ATP [cytosol] + Water [cytosol] + Pyridoxine [periplasm] → ADP [cytosol] + proton [cytosol] + hydrogenphosphate [cytosol] + Pyridoxine [cytosol]

900. Pyridoxal diffusion extracellular to periplasm (PYDXtex)
   Pyridoxal [extracellular space] ⇌ Pyridoxal [periplasm]

901. Pyridoxal transport via ECF transporter, periplasmatic (PYDXabcpp)
   ATP [cytosol] + Water [cytosol] + Pyridoxal [periplasm] → ADP [cytosol] + proton [cytosol] + hydrogenphosphate [cytosol] + Pyridoxal [cytosol]

902. Lactam N-Glucuronide Of R406 diffusion extracellular to periplasm (R406_GLCtex)
   Lactam N-Glucuronide Of R406 [extracellular space] ⇌ Lactam N-Glucuronide Of R406 [periplasm]

903. Glucuronate transport in via proton symport Lactam N-Glucuronide Of R406, periplasmatic (R406_GLCt2pp)
   proton [periplasm] + Lactam N-Glucuronide Of R406 [periplasm] → proton [cytosol] + Lactam N-Glucuronide Of R406 [cytosol]

904. beta-glucuronidase reaction product export R406, periplasmatic (R406tepp)
   R406 [cytosol] → R406 [periplasm]

905. R406 diffusion extracellular to periplasm (R406tex)
   R406 [extracellular space] ⇌ R406 [periplasm]

906. Glucuronide R529 diffusion extracellular to periplasm (R529_GLCtex)
   Glucuronide R529 [extracellular space] ⇌ Glucuronide R529 [periplasm]

907. Glucuronate transport in via proton symport Glucuronide R529, periplasmatic (R529_GLCt2pp)
   proton [periplasm] + Glucuronide R529 [periplasm] → proton [cytosol] + Glucuronide R529 [cytosol]

908. beta-glucuronidase reaction product export R529, periplasmatic (R529tepp)
   R529 [cytosol] → R529 [periplasm]

909. R529 diffusion extracellular to periplasm (R529tex)
   R529 [extracellular space] ⇌ R529 [periplasm]

910. R788 (Fostamatinib) diffusion extracellular to periplasm (R788tex)
   R788 (Fostamatinib) [extracellular space] ⇌ R788 (Fostamatinib) [periplasm]

911. regorafenib-N-?î?Ö-glucuronide diffusion extracellular to periplasm (REGFNB_GLCtex)
   regorafenib-N-ß-glucuronide [extracellular space] ⇌ regorafenib-N-ß-glucuronide [periplasm]

912. Glucuronate transport in via proton symport regorafenib-glucuronide, periplasmatic (REGFNB_GLCt2pp)
   proton [periplasm] + regorafenib-N-ß-glucuronide [periplasm] → proton [cytosol] + regorafenib-N-ß-glucuronide [cytosol]

913. beta-glucuronidase reaction product export regorafenib, periplasmatic (REGFNBtepp)
   Regorafenib [cytosol] → Regorafenib [periplasm]

914. Regorafenib diffusion extracellular to periplasm (REGFNBtex)
   Regorafenib [extracellular space] ⇌ Regorafenib [periplasm]

915. Repaglinide Acyl-Beta-D-Glucuronide diffusion extracellular to periplasm (REP_GLCtex)
   Repaglinide Acyl-Beta-D-Glucuronide [extracellular space] ⇌ Repaglinide Acyl-Beta-D-Glucuronide [periplasm]

916. Glucuronate transport in via proton symport Repaglinide Acyl-Beta-D-Glucuronide, periplasmatic (REP_GLCt2pp)
   proton [periplasm] + Repaglinide Acyl-Beta-D-Glucuronide [periplasm] → proton [cytosol] + Repaglinide Acyl-Beta-D-Glucuronide [cytosol]

917. beta-glucuronidase reaction product export Repaglinide, periplasmatic (REPtepp)
   Repaglinide [cytosol] → Repaglinide [periplasm]

918. Repaglinide diffusion extracellular to periplasm (REPtex)
   Repaglinide [extracellular space] ⇌ Repaglinide [periplasm]

919. Riboflavin diffusion extracellular to periplasm (RIBFLVtex)
   Riboflavin [extracellular space] ⇌ Riboflavin [periplasm]

920. riboflavin transport in via proton symport reversible, periplasmatic (RIBFLVt2rpp)
   proton [periplasm] + Riboflavin [periplasm] ⇌ proton [cytosol] + Riboflavin [cytosol]

921. D-ribose diffusion extracellular to periplasm (RIB_Dtex)
   D-ribose [extracellular space] ⇌ D-ribose [periplasm]

922. D-ribose transport via ABC system, periplasmatic (RIBabcpp), EC 3.6.3.17
   ATP [cytosol] + Water [cytosol] + D-ribose [periplasm] → ADP [cytosol] + proton [cytosol] + hydrogenphosphate [cytosol] + D-ribose [cytosol]

923. D-ribose transport out via ABC system, periplasmatic (RIBABCtepp)
   ATP [cytosol] + Water [cytosol] + D-ribose [cytosol] → ADP [cytosol] + proton [cytosol] + hydrogenphosphate [cytosol] + D-ribose [periplasm]

924. L-Rhamnose diffusion extracellular to periplasm (RMNtex)
   L-Rhamnose [extracellular space] ⇌ L-Rhamnose [periplasm]

925. L-rhamnose transport via proton symport, periplasmatic (RMNt2pp)
   proton [periplasm] + L-Rhamnose [periplasm] ⇌ proton [cytosol] + L-Rhamnose [cytosol]

926. SKF 104557 Carbamyl Glucuronide diffusion extracellular to periplasm (RPN_104557_CB_GLCtex)
   SKF 104557 Carbamyl Glucuronide [extracellular space] ⇌ SKF 104557 Carbamyl Glucuronide [periplasm]

927. Glucuronate transport in via proton symport SKF 104557 Carbamyl Glucuronide, periplasmatic (RPN_104557_CB_GLCt2pp)
   proton [periplasm] + SKF 104557 Carbamyl Glucuronide [periplasm] → proton [cytosol] + SKF 104557 Carbamyl Glucuronide [cytosol]

928. beta-glucuronidase reaction product export SKF 104557  (N-Despropyl Ropinirole), periplasmatic (RPN_104557tepp)
   SKF 104557 (N-Despropyl Ropinirole) [cytosol] → SKF 104557 (N-Despropyl Ropinirole) [periplasm]

929. SKF 104557  (N-Despropyl Ropinirole) diffusion extracellular to periplasm (RPN_104557tex)
   SKF 104557 (N-Despropyl Ropinirole) [extracellular space] ⇌ SKF 104557 (N-Despropyl Ropinirole) [periplasm]

930. SKF 96990 Glucuronide diffusion extracellular to periplasm (RPN_96990_GLCtex)
   SKF 96990 Glucuronide [extracellular space] ⇌ SKF 96990 Glucuronide [periplasm]

931. Glucuronate transport in via proton symport SKF 96990 Glucuronide, periplasmatic (RPN_96990_GLCt2pp)
   proton [periplasm] + SKF 96990 Glucuronide [periplasm] → proton [cytosol] + SKF 96990 Glucuronide [cytosol]

932. beta-glucuronidase reaction product export SKF 96990, periplasmatic (RPN_96990tepp)
   SKF 96990 [cytosol] → SKF 96990 [periplasm]

933. SKF 96990 diffusion extracellular to periplasm (RPN_96990tex)
   SKF 96990 [extracellular space] ⇌ SKF 96990 [periplasm]

934. SKF 89124 Glucuronide diffusion extracellular to periplasm (RPN_OH_GLCtex)
   SKF 89124 Glucuronide [extracellular space] ⇌ SKF 89124 Glucuronide [periplasm]

935. Glucuronate transport in via proton symport SKF 89124 Glucuronide, periplasmatic (RPN_OH_GLCt2pp)
   proton [periplasm] + SKF 89124 Glucuronide [periplasm] → proton [cytosol] + SKF 89124 Glucuronide [cytosol]

936. beta-glucuronidase reaction product export Hydroxy Ropinirole, periplasmatic (RPN_OHtepp)
   Hydroxy Ropinirole [cytosol] → Hydroxy Ropinirole [periplasm]

937. Hydroxy Ropinirole diffusion extracellular to periplasm (RPN_OHtex)
   Hydroxy Ropinirole [extracellular space] ⇌ Hydroxy Ropinirole [periplasm]

938. rosuvastatin-glucuronide diffusion extracellular to periplasm (RSVGLUCtex)
   rosuvastatin-glucuronide [extracellular space] ⇌ rosuvastatin-glucuronide [periplasm]

939. Glucuronate transport in via proton symport rosuvastatin-glucuronide, periplasmatic (RSVGLUCt2pp)
   proton [periplasm] + rosuvastatin-glucuronide [periplasm] → proton [cytosol] + rosuvastatin-glucuronide [cytosol]

940. beta-glucuronidase reaction product export rosuvastatin, periplasmatic (RSVtepp)
   rosuvastatin [cytosol] → rosuvastatin [periplasm]

941. rosuvastatin diffusion extracellular to periplasm (RSVtex)
   rosuvastatin [extracellular space] ⇌ rosuvastatin [periplasm]

942. R-6-Hydroxywarfarin Glucuronate diffusion extracellular to periplasm (R_6OH_WARF_GLCtex)
   R-6-Hydroxywarfarin Glucuronate [extracellular space] ⇌ R-6-Hydroxywarfarin Glucuronate [periplasm]

943. Glucuronate transport in via proton symport R-6-Hydroxywarfarin Glucuronate, periplasmatic (R_6OH_WARF_GLCt2pp)
   R-6-Hydroxywarfarin Glucuronate [periplasm] + proton [periplasm] → R-6-Hydroxywarfarin Glucuronate [cytosol] + proton [cytosol]

944. beta-glucuronidase reaction product export R-6-Hydroxywarfarin, periplasmatic (R_6OH_WARFtepp)
   R-6-Hydroxywarfarin [cytosol] → R-6-Hydroxywarfarin [periplasm]

945. R-6-Hydroxywarfarin diffusion extracellular to periplasm (R_6OH_WARFtex)
   R-6-Hydroxywarfarin [extracellular space] ⇌ R-6-Hydroxywarfarin [periplasm]

946. R-7-Hydroxy Warfarin Glucuronate diffusion extracellular to periplasm (R_7OH_WARF_GLCtex)
   R-7-Hydroxy Warfarin Glucuronate [extracellular space] ⇌ R-7-Hydroxy Warfarin Glucuronate [periplasm]

947. Glucuronate transport in via proton symport R-7-Hydroxy Warfarin Glucuronate, periplasmatic (R_7OH_WARF_GLCt2pp)
   R-7-Hydroxy Warfarin Glucuronate [periplasm] + proton [periplasm] → R-7-Hydroxy Warfarin Glucuronate [cytosol] + proton [cytosol]

948. beta-glucuronidase reaction product export R-7-Hydroxywarfarin, periplasmatic (R_7OH_WARFtepp)
   R-7-Hydroxywarfarin [cytosol] → R-7-Hydroxywarfarin [periplasm]

949. R-7-Hydroxywarfarin diffusion extracellular to periplasm (R_7OH_WARFtex)
   R-7-Hydroxywarfarin [extracellular space] ⇌ R-7-Hydroxywarfarin [periplasm]

950. R-8-Hydroxywarfarin Glucuronate diffusion extracellular to periplasm (R_8OH_WARF_GLCtex)
   R-8-Hydroxywarfarin Glucuronate [extracellular space] ⇌ R-8-Hydroxywarfarin Glucuronate [periplasm]

951. Glucuronate transport in via proton symport R-8-Hydroxywarfarin Glucuronate, periplasmatic (R_8OH_WARF_GLCt2pp)
   R-8-Hydroxywarfarin Glucuronate [periplasm] + proton [periplasm] → R-8-Hydroxywarfarin Glucuronate [cytosol] + proton [cytosol]

952. beta-glucuronidase reaction product export R-8-Hydroxywarfarin, periplasmatic (R_8OH_WARFtepp)
   R-8-Hydroxywarfarin [cytosol] → R-8-Hydroxywarfarin [periplasm]

953. R-8-Hydroxywarfarin diffusion extracellular to periplasm (R_8OH_WARFtex)
   R-8-Hydroxywarfarin [extracellular space] ⇌ R-8-Hydroxywarfarin [periplasm]

954. Salicin diffusion extracellular to periplasm (SALCNtex)
   Salicin [extracellular space] ⇌ Salicin [periplasm]

955. salicin transport via PEP:Pyr PTS, periplasmatic (SALCptspp)
   Phosphoenolpyruvate [cytosol] + Salicin [periplasm] → Pyruvate [cytosol] + Salicin 6-phosphate [cytosol]

956. D-glucitol diffusion extracellular to periplasm (SBT_Dtex)
   D-glucitol [extracellular space] ⇌ D-glucitol [periplasm]

957. D sorbitol transport via PEPPyr PTS, periplasmatic (SBTptspp)
   Phosphoenolpyruvate [cytosol] + D-glucitol [periplasm] → Pyruvate [cytosol] + D-Sorbitol 6-phosphate [cytosol]

958. beta-glucuronidase reaction product export Sb-611855 (Intermediate Of M3), periplasmatic (SB_611855tepp)
   Sb-611855 (Intermediate Of M3) [cytosol] → Sb-611855 (Intermediate Of M3) [periplasm]

959. Sb-611855 (Intermediate Of M3) diffusion extracellular to periplasm (SB_611855tex)
   Sb-611855 (Intermediate Of M3) [extracellular space] ⇌ Sb-611855 (Intermediate Of M3) [periplasm]

960. beta-glucuronidase reaction product export Sb_Y (Intermediate Of M4), periplasmatic (SB_Ytepp)
   Sb_Y (Intermediate Of M4) [cytosol] → Sb_Y (Intermediate Of M4) [periplasm]

961. Sb_Y (Intermediate Of M4) diffusion extracellular to periplasm (SB_Ytex)
   Sb_Y (Intermediate Of M4) [extracellular space] ⇌ Sb_Y (Intermediate Of M4) [periplasm]

962. SCH 488128 diffusion extracellular to periplasm (SCH_488128tex)
   SCH 488128 [extracellular space] ⇌ SCH 488128 [periplasm]

963. Glucuronate transport in via proton symport SCH 488128, periplasmatic (SCH_488128t2pp)
   proton [periplasm] + SCH 488128 [periplasm] → proton [cytosol] + SCH 488128 [cytosol]